RNA polymerase - Lactobacillus delbrueckii subsp. bulgaricus 2038
KEGG pathway ldl03020
Organism: Lactobacillus delbrueckii subsp. bulgaricus 2038 (Prokaryotes > Bacteria > Bacilli > Lactobacillus)
Genes are placed on KEGG's reference pathway by orthology. The organism may not use every step.
Class: Genetic Information Processing > Transcription

[Genes]
LBU_0313: RNA-polymerase DNA-directed beta subunit [K03043; EC 2.7.7.6]
LBU_0314: RNA-polymerase DNA-directed beta subunit [K03046; EC 2.7.7.6]
LBU_0345: RNA-polymerase DNA-directed [K03040; EC 2.7.7.6]
LBU_1210: DNA-directed RNA polymerase, omega subunit [K03060; EC 2.7.7.6]
LBU_0283: RNA polymerase delta subunit [K03048]
